Purine metabolism in an organism or community that the file does not name
Subsystem of NP_bin_6_pep (JianfengLiu1/Biohydrogen_GEMs_iMeta), a genome-scale metabolic model of an organism or community that the file does not name. It holds 5 reactions and 3 genes.
The model file names no subsystems; reactions are grouped by the subsystem or pathway that their identifiers have in BiGG, VMH, KEGG or MetaCyc, so a group may be only a fragment of its pathway.

reaction | equation | compartment | EC | gene rule | PMID
AGPOP: DGTP:pyruvate 2-O-phosphotransferase, cytosol | DGDP + H+ + Phosphoenolpyruvate → DGTP + Pyruvate | cytosol | 2.7.1.40 | NP_bin_6_GM000315 | -
DGNSK: Deoxyguanosine kinase | ATP + Deoxyguanosine → ADP + DGMP + H+ | cytosol | 2.7.1.113, 2.7.1.145, 2.7.1.74 | NP_bin_6_GM000090 | -
GDPDPKE | ATP + GTP + 6 H+ → AMP + PppGpp | cytosol | - | NP_bin_6_GM000518 | -
PPGPPDPE | H2O + PppGpp → GTP + 7 H+ + Diphosphate | cytosol | - | NP_bin_6_GM000518 | -
r0280: DATP:pyruvate O2-phosphotransferase Purine metabolism EC:2.7.1.40 | DADP + H+ + Phosphoenolpyruvate → DATP + Pyruvate | cytosol | 2.7.1.40 | NP_bin_6_GM000315 | -